One subsystem of SRR9275410.asm1 (Gibbons-Lab/2021_microbiome_course_data), a genome-scale metabolic model of an organism or community that the file does not name: 46 reactions and 22 genes.
The model file names no subsystems; reactions are grouped by the subsystem or pathway that their identifiers have in BiGG, VMH, KEGG or MetaCyc, so a group may be only a fragment of its pathway.

1. D-alanine-D-alanine ligase (reversible), EC 6.3.2.4
   2 D-Alanine + ATP ⇌ ADP + D-Alanyl-D-alanine + H+ + Phosphate  (cytosol)
   Genes: k141_70_96

2. UDP-N-acetylmuramoyl-L-alanyl-D-glutamyl-meso-2,6-diaminopimeloyl-D-alanyl-D-alanine synthetase, EC 6.3.2.10
   D-Alanyl-D-alanine + ATP + UDP-N-acetylmuramoyl-L-alanyl-D-gamma-glutamyl-meso-2,6-diaminopimelate → ADP + H+ + Phosphate + UDP-N-acetylmuramoyl-L-alanyl-D-glutamyl-meso-2,6-diaminopimeloyl-D-alanyl-D-alanine  (cytosol)
   Genes: k141_2_29

3. Phospho-N-acetylmuramoyl-pentapeptide-transferase (meso-2,6-diaminopimelate), EC 2.7.8.13
   Undecaprenyl phosphate + UDP-N-acetylmuramoyl-L-alanyl-D-glutamyl-meso-2,6-diaminopimeloyl-D-alanyl-D-alanine → Undecaprenyl-diphospho-N-acetylmuramoyl-L-alanyl-D-glutamyl-meso-2,6-diaminopimeloyl-D-alanyl-D-alanine + UMP  (cytosol)
   Genes: k141_2_30

4. UDP-N-acetylglucosamine-N-acetylmuramyl-(pentapeptide)pyrophosphoryl-undecaprenol N-acetylglucosamine transferase, EC 2.4.1.227
   UDP-N-acetyl-D-glucosamine + Undecaprenyl-diphospho-N-acetylmuramoyl-L-alanyl-D-glutamyl-meso-2,6-diaminopimeloyl-D-alanyl-D-alanine → H+ + Undecaprenyl-diphospho-N-acetylmuramoyl-(N-acetylglucosamine)-L-ala-D-glu-meso-2,6-diaminopimeloyl-D-ala-D-ala + UDP  (cytosol)
   Genes: k141_2_33

5. Fatty-acid-CoA ligase (decanoate transport via vectoral Co-A coupling)
   ATP [cytosol] + CoA [cytosol] + Decanoate (n-C10:0) [periplasm] + H+ [periplasm] → AMP [cytosol] + Decanoyl-CoA (n-C10:0CoA) [cytosol] + H+ [cytosol] + Diphosphate [cytosol]
   Genes: k141_14_15 or k141_18_11

6. Fatty-acid-CoA thioesterase (decanoate), EC 3.1.2.2
   Decanoyl-CoA (n-C10:0CoA) + H2O → CoA + Decanoate (n-C10:0) + H+  (cytosol)
   Genes: k141_14_82

7. Fatty-acid-CoA ligase (dodecanoate transport via vectoral Co-A coupling)
   ATP [cytosol] + CoA [cytosol] + Dodecanoate (n-C12:0) [periplasm] + H+ [periplasm] → AMP [cytosol] + Dodecanoyl-CoA (n-C12:0CoA) [cytosol] + H+ [cytosol] + Diphosphate [cytosol]
   Genes: k141_14_15 or k141_18_11

8. Fatty-acid-CoA thioesterase (dodecanoate), EC 3.1.2.2
   Dodecanoyl-CoA (n-C12:0CoA) + H2O → CoA + Dodecanoate (n-C12:0) + H+  (cytosol)
   Genes: k141_14_82

9. Acyl-[acyl-carrier-protein] synthetase  (n-C12:0), EC 6.2.1.
   Acyl carrier protein + ATP + Dodecanoate (n-C12:0) → AMP + Dodecanoyl-ACP (n-C12:0ACP) + Diphosphate  (cytosol)
   Genes: k141_7_18

10. Fatty-acyl-ACP hydrolase, EC 3.1.2.21
   Dodecanoyl-ACP (n-C12:0ACP) + H2O → Acyl carrier protein + Dodecanoate (n-C12:0) + H+  (cytosol)
   Genes: k141_0_8

11. Acyl-[acyl-carrier-protein] synthetase  (n-C14:1), EC 6.2.1.20
   Acyl carrier protein + ATP + Tetradecenoate (n-C14:1) → AMP + Diphosphate + Cis-tetradec-7-enoyl-[acyl-carrier protein] (n-C14:1)  (cytosol)
   Genes: k141_7_18

12. Fatty-acyl-ACP hydrolase, EC 3.1.2.14
   H2O + Cis-tetradec-7-enoyl-[acyl-carrier protein] (n-C14:1) → Acyl carrier protein + H+ + Tetradecenoate (n-C14:1)  (cytosol)
   Genes: k141_0_8

13. Acyl-[acyl-carrier-protein] synthetase  (n-C16:1)
   Acyl carrier protein + ATP + Hexadecenoate (n-C16:1) → AMP + Cis-hexadec-9-enoyl-[acyl-carrier protein] (n-C16:1) + Diphosphate  (cytosol)
   Genes: k141_7_18

14. Fatty-acyl-ACP hydrolase, EC 3.1.2.14
   H2O + Cis-hexadec-9-enoyl-[acyl-carrier protein] (n-C16:1) → Acyl carrier protein + H+ + Hexadecenoate (n-C16:1)  (cytosol)
   Genes: k141_0_8

15. Acyl-[acyl-carrier-protein] synthetase  (n-C8:0), EC 6.2.1.
   Acyl carrier protein + ATP + Octanoate (n-C8:0) → AMP + Octanoyl-ACP (n-C8:0ACP) + Diphosphate  (cytosol)
   Genes: k141_7_18

16. Fatty-acyl-ACP hydrolase, EC 3.1.2.21
   H2O + Octanoyl-ACP (n-C8:0ACP) → Acyl carrier protein + H+ + Octanoate (n-C8:0)  (cytosol)

17. Fatty-acid-CoA ligase (tetradecanoate transport via vectoral Co-A coupling)
   ATP [cytosol] + CoA [cytosol] + H+ [periplasm] + Tetradecanoate (n-C14:0) [periplasm] → AMP [cytosol] + H+ [cytosol] + Diphosphate [cytosol] + Tetradecanoyl-CoA (n-C14:0CoA) [cytosol]
   Genes: k141_14_15 or k141_18_11

18. Fatty-acid-CoA thioesterase (tetradecanoate), EC 3.1.2.2
   H2O + Tetradecanoyl-CoA (n-C14:0CoA) → CoA + H+ + Tetradecanoate (n-C14:0)  (cytosol)
   Genes: k141_14_82

19. Fatty-acid-CoA ligase (tetradecenoate transport via vectoral Co-A coupling)
   ATP [cytosol] + CoA [cytosol] + H+ [periplasm] + Tetradecenoate (n-C14:1) [periplasm] → AMP [cytosol] + H+ [cytosol] + Diphosphate [cytosol] + Tetradecenoyl-CoA (n-C14:1CoA) [cytosol]
   Genes: k141_14_15 or k141_18_11

20. Fatty-acid-CoA thioesterase (tetradecenoate)
   H2O + Tetradecenoyl-CoA (n-C14:1CoA) → CoA + H+ + Tetradecenoate (n-C14:1)  (cytosol)
   Genes: k141_14_82

21. Fatty-acid-CoA ligase (hexadecanoate transport via vectoral Co-A coupling)
   ATP [cytosol] + CoA [cytosol] + H+ [periplasm] + Hexadecanoate (n-C16:0) [periplasm] → AMP [cytosol] + H+ [cytosol] + Palmitoyl-CoA (n-C16:0CoA) [cytosol] + Diphosphate [cytosol]
   Genes: k141_14_15 or k141_18_11

22. Fatty-acid-CoA thioesterase (hexadecanoate), EC 3.1.2.2, 3.1.2.22
   H2O + Palmitoyl-CoA (n-C16:0CoA) → CoA + H+ + Hexadecanoate (n-C16:0)  (cytosol)
   Genes: k141_14_82

23. Fatty-acid-CoA ligase (hexadecenoate transport via vectoral Co-A coupling)
   ATP [cytosol] + CoA [cytosol] + H+ [periplasm] + Hexadecenoate (n-C16:1) [periplasm] → AMP [cytosol] + H+ [cytosol] + Hexadecenoyl-CoA (n-C16:1CoA) [cytosol] + Diphosphate [cytosol]
   Genes: k141_14_15 or k141_18_11

24. Fatty-acid-CoA thioesterase (hexadecenoate)
   H2O + Hexadecenoyl-CoA (n-C16:1CoA) → CoA + H+ + Hexadecenoate (n-C16:1)  (cytosol)
   Genes: k141_14_82

25. Fatty-acid-CoA ligase (octadecanoate transport via vectoral Co-A coupling)
   ATP [cytosol] + CoA [cytosol] + H+ [periplasm] + Octadecanoate (n-C18:0) [periplasm] → AMP [cytosol] + H+ [cytosol] + Diphosphate [cytosol] + Stearoyl-CoA (n-C18:0CoA) [cytosol]
   Genes: k141_14_15 or k141_18_11

26. Fatty-acid-CoA thioesterase (octadecanoate), EC 3.1.2.2
   H2O + Stearoyl-CoA (n-C18:0CoA) → CoA + H+ + Octadecanoate (n-C18:0)  (cytosol)
   Genes: k141_14_82

27. Fatty-acid-CoA ligase (octadecenoate transport via vectoral Co-A coupling)
   ATP [cytosol] + CoA [cytosol] + H+ [periplasm] + Octadecenoate (n-C18:1) [periplasm] → AMP [cytosol] + H+ [cytosol] + Octadecenoyl-CoA (n-C18:1CoA) [cytosol] + Diphosphate [cytosol]
   Genes: k141_14_15 or k141_18_11

28. Fatty-acid-CoA thioesterase (octadecenoate)
   H2O + Octadecenoyl-CoA (n-C18:1CoA) → CoA + H+ + Octadecenoate (n-C18:1)  (cytosol)
   Genes: k141_14_82

29. Fatty-acid-CoA ligase (hexanoate transport via vectoral Co-A coupling)
   ATP [cytosol] + CoA [cytosol] + H+ [periplasm] + Hexanoate (n-C6:0) [periplasm] → AMP [cytosol] + H+ [cytosol] + Hexanoyl-CoA (n-C6:0CoA) [cytosol] + Diphosphate [cytosol]
   Genes: k141_14_15 or k141_18_11

30. Fatty-acid-CoA thioesterase (hexanoate)
   H2O + Hexanoyl-CoA (n-C6:0CoA) → CoA + H+ + Hexanoate (n-C6:0)  (cytosol)
   Genes: k141_14_82

31. Fatty-acid-CoA ligase (octanoate transport via vectoral Co-A coupling)
   ATP [cytosol] + CoA [cytosol] + H+ [periplasm] + Octanoate (n-C8:0) [periplasm] → AMP [cytosol] + H+ [cytosol] + Octanoyl-CoA (n-C8:0CoA) [cytosol] + Diphosphate [cytosol]
   Genes: k141_14_15 or k141_18_11

32. Fatty-acid-CoA thioesterase (octanoate)
   H2O + Octanoyl-CoA (n-C8:0CoA) → CoA + H+ + Octanoate (n-C8:0)  (cytosol)
   Genes: k141_14_82

33. Glucosamine-1-phosphate N-acetyltransferase, EC 2.3.1.157, 2.3.1.4
   Acetyl-CoA + D-Glucosamine 1-phosphate → N-Acetyl-D-glucosamine 1-phosphate + CoA + H+  (cytosol)
   Genes: k141_88_10

34. UDP-N-acetylglucosamine diphosphorylase, EC 2.7.7.23
   N-Acetyl-D-glucosamine 1-phosphate + H+ + UTP → Diphosphate + UDP-N-acetyl-D-glucosamine  (cytosol)
   Genes: k141_88_10

35. UDP-N-acetylglucosamine 1-carboxyvinyltransferase, EC 2.5.1.7
   Phosphoenolpyruvate + UDP-N-acetyl-D-glucosamine → Phosphate + UDP-N-acetyl-3-O-(1-carboxyvinyl)-D-glucosamine  (cytosol)
   Genes: k141_9_26

36. UDP-N-acetylenolpyruvoylglucosamine reductase, EC 1.3.1.98
   H+ + NADPH + UDP-N-acetyl-3-O-(1-carboxyvinyl)-D-glucosamine → NADP+ + UDP-N-acetylmuramate  (cytosol)
   Genes: k141_52_66

37. UDP-N-acetylmuramoyl-L-alanine synthetase, EC 6.3.2.8
   L-Alanine + ATP + UDP-N-acetylmuramate → ADP + H+ + Phosphate + UDP-N-acetylmuramoyl-L-alanine  (cytosol)
   Genes: k141_2_34

38. UDP-N-acetylmuramoyl-L-alanyl-D-glutamate synthetase, EC 6.3.2.9
   ATP + D-Glutamate + UDP-N-acetylmuramoyl-L-alanine → ADP + H+ + Phosphate + UDP-N-acetylmuramoyl-L-alanyl-D-glutamate  (cytosol)
   Genes: k141_2_31

39. UDP-N-acetylmuramoyl-L-alanyl-D-glutamyl-meso-2,6-diaminopimelate synthetase, EC 6.3.2.13
   Meso-2,6-Diaminoheptanedioate + ATP + UDP-N-acetylmuramoyl-L-alanyl-D-glutamate → ADP + H+ + Phosphate + UDP-N-acetylmuramoyl-L-alanyl-D-gamma-glutamyl-meso-2,6-diaminopimelate  (cytosol)
   Genes: k141_2_29 or k141_2_31 or k141_30_93

40. UTP-glucose-1-phosphate uridylyltransferase (irreversible), EC 2.7.7.64, 2.7.7.9
   D-Glucose 1-phosphate + H+ + UTP → Diphosphate + UDPglucose  (cytosol)
   Genes: k141_31_26 or k141_9_57

41. Glutamine-fructose-6-phosphate transaminase, EC 2.6.1.16
   D-Fructose 6-phosphate + L-Glutamine → D-Glucosamine 6-phosphate + L-Glutamate  (cytosol)
   Genes: k141_74_2

42. Phosphoglucosamine mutase, EC 5.4.2.10
   D-Glucosamine 1-phosphate ⇌ D-Glucosamine 6-phosphate  (cytosol)
   Genes: k141_74_14

43. Glutamate racemase, EC 5.1.1.3
   D-Glutamate ⇌ L-Glutamate  (cytosol)
   Genes: k141_3_42

44. Myo-inositol 1-phosphatase, EC 3.1.3.25
   H2O + 1D-myo-Inositol 1-phosphate → Myo-Inositol + Phosphate  (cytosol)
   Genes: k141_37_14

45. Undecaprenyl-diphosphatase
   H2O + Undecaprenyl diphosphate → H+ + Phosphate + Undecaprenyl phosphate  (cytosol)
   Genes: k141_31_44

46. Undecaprenyl-diphosphatase (periplasm)
   H2O + Undecaprenyl diphosphate → H+ + Phosphate + Undecaprenyl phosphate  (extracellular space)
   Genes: k141_31_44

Genes: k141_7_18, k141_70_96, k141_0_8, k141_14_82, k141_14_15, k141_18_11, k141_88_10, k141_31_26, k141_9_57, k141_74_2, k141_3_42, k141_37_14, k141_2_30, k141_74_14, k141_2_29, k141_2_31, k141_30_93, k141_9_26, k141_2_33, k141_2_34, k141_52_66, k141_31_44

Subsystem: Cell Envelope Biosynthesis